bin25.mdl (vicru93/Community-scale-metabolic-modelling-in-AD): Exchange and demand reactions
Organism: an organism or community that the file does not name
74 reactions.

Boundary reactions, extracellular space, both ways: D-Alanine; Cl-; methanesulfonate; H2S2O3; Formate; Isethionate; CO2; Fe-enterochlin; L-Tryptophan; (R)-1,2-Propanediol; Nitrous oxide; L-Methionine; BET; Tetrathionate; Isocitrate; Enterobactin; L-Valine; D-Serine; L-Leucine; Zn2+; L-Cysteate; D-Methionine; BIOT; H2O; tricarballylate; H+; Thyminose; Sulfite; Na+; L-Glutamine; tungstate; PPi; NO; Uracil; Mg; Acetate; Taurine; L-Isoleucine; K+; Pb; n-Butanol; Hg2+; Cu2+; L-methionine R-oxide; NH3; ethanesulfonate; Mn2+; hexanesulfonate; Thiamin; H2S; Cd2+; Acetaldehyde; Glycine; Fe2+; L-Methionine S-oxide; butanesulfonate; Ethanol; Folate; Phosphate; Oxalate; L-Serine; Pyruvate; Ca2+; D-Ribose; Sulfoacetate; Molybdate; O2; XAN; H2; D-Lactate; fe3; MOPS; Co2+.
Boundary reactions, cytosol, leaves the system: Biomass.